iHQW-TK_v2 (1) (AlCenme1/SM-GSMM-H.walsbyi): notoamide C and D biosynthesis
Organism: an organism or community that the file does not name
1 reaction.
The model file names no subsystems; reactions are grouped by the subsystem or pathway that their identifiers have in BiGG, VMH, KEGG or MetaCyc, so a group may be only a fragment of its pathway.

Boundary reactions, extracellular space, both ways: Met L ala L C8H16N2O3S.